Brevundimonas-naejangsanensis (paromita98/RECONSTRUCTION-OF-GENOME-SCALE-METABOLIC-MODEL): acrylate degradation II
Organism: Brevundimonas naejangsanensis
4 reactions and 3 genes.

1. Propanoate:CoA ligase (AMP-forming), EC 6.2.1.17
   ATP + CoA + Propionate → PPi + H+ + AMP + Propionyl-CoA  (cytosol)
   Genes: NZ_CP032707_1_1625124_1623208

2. ATP:propanoate adenylyltransferase, EC 6.2.1.17
   ATP + Propionate → PPi + Propionyladenylate  (cytosol)
   Genes: NZ_CP032707_1_1625124_1623208

3. Propionyladenylate:CoA propionyltransferase, EC 6.2.1.17
   CoA + Propionyladenylate → H+ + AMP + Propionyl-CoA  (cytosol)
   Genes: NZ_CP032707_1_1625124_1623208

4. 3-Hydroxypropionyl-CoA hydro-lyase, EC 4.2.1.17
   3-Hydroxypropanoyl-CoA ⇌ H2O + Acrylyl-CoA  (cytosol)
   Genes: NZ_CP032707_1_191874_189739 or NZ_CP032707_1_851666_853837